Pathway: Vitamin B6 metabolism - Xylella fastidiosa 9a5c
KEGG pathway xfa00750
Organism: Xylella fastidiosa 9a5c (Prokaryotes > Bacteria > other Gammaproteobacteria > Xylella)
The steps and any description are KEGG's general ones. This genome's genes are matched to them by orthology.
Class: Metabolism > Metabolism of cofactors and vitamins

## Pyridoxal phosphate biosynthesis, erythrose-4P => pyridoxal-P (module M00124, partly present)
1. D-Erythrose 4-phosphate <=> 4-Phospho-D-erythronate. Reaction R01825. No gene is listed for this step.
2. 4-Phospho-D-erythronate <=> 2-Oxo-3-hydroxy-4-phosphobutanoate. Reaction R04210. No gene is listed for this step.
3. 2-Oxo-3-hydroxy-4-phosphobutanoate <=> O-Phospho-4-hydroxy-L-threonine. O-Phospho-4-hydroxy-L-threonine + 2-Oxoglutarate <=> 2-Oxo-3-hydroxy-4-phosphobutanoate + L-Glutamate (R05085, EC 2.6.1.52). Catalysed by phosphoserine aminotransferase: XF_2326.
4. O-Phospho-4-hydroxy-L-threonine => 2-Amino-3-oxo-4-phosphonooxybutyrate. O-Phospho-4-hydroxy-L-threonine + NAD+ <=> 2-Amino-3-oxo-4-phosphonooxybutyrate + NADH + H+ (R05681, EC 1.1.1.262). Catalysed by 4-hydroxythreonine-4-phosphate dehydrogenase: XF_0839.
5. 2-Amino-3-oxo-4-phosphonooxybutyrate => 3-Amino-2-oxopropyl phosphate. 2-Amino-3-oxo-4-phosphonooxybutyrate <=> 3-Amino-2-oxopropyl phosphate + CO2 (R07406, EC 1.1.1.262). Catalysed by 4-hydroxythreonine-4-phosphate dehydrogenase: XF_0839.
6. 3-Amino-2-oxopropyl phosphate => Pyridoxine phosphate. 3-Amino-2-oxopropyl phosphate + 1-Deoxy-D-xylulose 5-phosphate <=> Pyridoxine phosphate + Orthophosphate + 2 H2O (R05838, EC 2.6.99.2). Catalysed by pyridoxine 5-phosphate synthase: XF_0060.
7. Pyridoxine phosphate => Pyridoxal phosphate. Pyridoxine phosphate + Oxygen <=> Hydrogen peroxide + Pyridoxal phosphate (R00278, EC 1.4.3.5). Catalysed by pyridoxamine 5'-phosphate oxidase: XF_1337.

## Further reactions
O-Phospho-4-hydroxy-L-threonine => 4-Hydroxy-L-threonine. O-Phospho-4-hydroxy-L-threonine + H2O <=> 4-Hydroxy-L-threonine + Orthophosphate (R05086, EC 4.2.3.1). Catalysed by threonine synthase: XF_2223.
Pyridoxine <=> Pyridoxal. Pyridoxine + NADP+ <=> Pyridoxal + NADPH + H+ (R01708, EC 1.1.1.65). Catalysed by pyridoxine 4-dehydrogenase: XF_1729.
Pyridoxine <=> Pyridoxal. Pyridoxine + Oxygen <=> Pyridoxal + Hydrogen peroxide (R01711, EC 1.4.3.5). Catalysed by pyridoxamine 5'-phosphate oxidase: XF_1337.
Pyridoxamine phosphate => Pyridoxal phosphate. Pyridoxamine phosphate + H2O + Oxygen <=> Pyridoxal phosphate + Ammonia + Hydrogen peroxide (R00277, EC 1.4.3.5). Catalysed by pyridoxamine 5'-phosphate oxidase: XF_1337.
Pyridoxamine <=> Pyridoxal. Pyridoxamine + H2O + Oxygen <=> Pyridoxal + Ammonia + Hydrogen peroxide (R01710, EC 1.4.3.5). Catalysed by pyridoxamine 5'-phosphate oxidase: XF_1337.
